One subsystem of AGORA2 Escherichia coli MS 146 1, a genome-scale metabolic model of Escherichia coli MS 146 1, version 2.01: 5 reactions and 4 genes.

1. CMP-N-acetylneuraminate:alpha-N-acetylneuraminyl-2,3-beta-D-galactoside alpha-2,8-N-acetylneuraminyltransferase
   CMP-N-acetyl-beta-neuraminate(2-) + alpha-N-acetylneuraminosyl-(2->3)-beta-D-galactosyl-(1->4)-beta-D-glucosylceramide(1-) <-> CMP + GD3 + H+  (cytosol)
   Genes: HMPREF9543_RS05010

2. CMP-N-acetylneuraminate:alpha-N-acetylneuraminyl-2,3-beta-D-galactoside alpha-2,8-N-acetylneuraminyltransferase
   alpha-N-Acetylneuraminyl-2,3-beta-D-galactosyl-R + CMP-N-acetyl-beta-neuraminate(2-) <-> alpha-N-Acetylneuraminyl-2,8-alpha-N-acetylneuraminyl-2,3-beta-D- galactosyl-R + CMP + H+  (cytosol)
   Genes: HMPREF9543_RS05010

3. Acylneuraminyl hydrolase
   N-acetylneuraminate + GT1b <-> GQ1 + H2O  (cytosol)
   Genes: WP_000871482.1

4. Acylneuraminyl hydrolase
   N-acetylneuraminate + D-galactosyl-N-acylsphingosine + H+ <-> N-Acetylneuraminyl-Galactosylceramide + H2O  (cytosol)
   Genes: WP_000871482.1

5. UDP-alpha-D-galactose:D-galactosyl-(1->4)-beta-D-glucosyl-R 3-beta-galactosyltransferase
   D-Galactosyl-1,4-beta-D-glucosyl-R + UDP-D-galactose(2-) <-> D-Galactosyl-1,3-beta-D-galactosyl-1,4-beta-D-glucosyl-R + H+ + UDP  (cytosol)
   Genes: WP_000139654.1 or HMPREF9543_RS08460

Genes: HMPREF9543_RS05010, WP_000871482.1, WP_000139654.1, HMPREF9543_RS08460

Subsystem: N-glycan degradation